One subsystem of AGORA2 Pseudomonas aeruginosa 39016, a genome-scale metabolic model of Pseudomonas aeruginosa 39016, version 2.01: 197 reactions and 78 genes (part 1 of 2).
Reactions are grouped by the subsystem they have in other AGORA2 strains.

reaction | equation | compartment | EC | gene rule | PMID
1,3-propanediol dehydrogenase, reversible | 3-Hydroxypropanal + proton + Nicotinamide adenine dinucleotide - reduced <=> Propane-1,3-diol + Nicotinamide adenine dinucleotide | cytoplasm | 1.1.1.202 | WP_003089170.1 or WP_003089170.1 | -
CDPcholine:1-alkenyl-2-acylglycerol cholinephosphotransferase | 1-Alkenyl-2-acylglycerol + CDPcholine <=> Choline plasmalogen + CMP + proton | cytoplasm | - | WP_003086787.1 | -
Acetyl-CoA:1-alkyl-sn-glycero-3-phosphate 2-O-acetyltransferase | 1-alkyl-sn-glycerol 3-phosphate(1-) + Acetyl-CoA + proton <=> 2-Acetyl-1-alkyl-sn-glycero-3-phosphate + Coenzyme A | cytoplasm | - | WP_003085952.1 or PA39016_RS04760 | -
14-methyl-hexa-decanoyl-ACP[acyl-carrier-protein] transferase | 14-methyl-hexa-decanoyl-ACP + Coenzyme A <=> acyl carrier protein + fa12coa,Anteiso-C17:0 CoA Anteisoheptadecanoyl-CoA | cytoplasm | 2.3.1.180 | PA39016_RS00920 or PA39016_RS17470 | -
2-methylbutanoyl-CoA[acyl-carrier-protein] transferase | 2-methylbutanoyl-CoA(4-) + acyl carrier protein <=> 2-methylbutanoyl-ACP,2-methylbutyryl-ACP + Coenzyme A | cytoplasm | 2.3.1.180 | PA39016_RS17470 or PA39016_RS00920 | -
12-methyl-tetra-decanoyl-ACP[acyl-carrier-protein] transferase | 12-methyl-tetra-decanoyl-ACP + Coenzyme A <=> acyl carrier protein + fa4coa,Anteiso-C15:0 CoA Anteisopentadecanoyl-CoA | cytoplasm | 2.3.1.180 | PA39016_RS00920 or PA39016_RS17470 | -
2-methylpropionyl-CoA[acyl-carrier-protein] transferase | acyl carrier protein + isobutyryl-CoA(4-) <=> 2-methylpropionyl-ACP,isobutyryl-ACP + Coenzyme A | cytoplasm | 2.3.1.180 | PA39016_RS00920 or PA39016_RS17470 | -
14-methyl-pentadecanoyl-ACP[acyl-carrier-protein] transferase | 14-methyl-pentadecanoyl-ACP + Coenzyme A <=> acyl carrier protein + fa6coa,Iso-C16:0 CoA Isohexadecanoyl-CoA | cytoplasm | 2.3.1.180 | PA39016_RS17470 or PA39016_RS00920 | -
15-methyl-hexa-decanoyl-ACP[acyl-carrier-protein] transferase | 15-methyl-hexa-decanoyl-ACP + Coenzyme A <=> acyl carrier protein + fa11coa, Iso-C17:0 CoA Isoheptadecanoyl-CoA | cytoplasm | 2.3.1.180 | PA39016_RS00920 or PA39016_RS17470 | -
13-methyl-tetra-decanoyl-ACP[acyl-carrier-protein] transferase | 13-methyl-tetra-decanoyl-ACP + Coenzyme A <=> acyl carrier protein + fa3coa,Iso-C15:0 CoA Isopentadecanoyl-CoA | cytoplasm | 2.3.1.180 | PA39016_RS17470 or PA39016_RS00920 | -
12-methyl-tridecanoyl-ACP[acyl-carrier-protein] transferase | 12-methyl-tridecanoyl-ACP + Coenzyme A <=> acyl carrier protein + fa1coa,Iso-C14:0 CoA Isotetradecanoyl-CoA | cytoplasm | 2.3.1.180 | PA39016_RS17470 or PA39016_RS00920 | -
3-methylbutanoyl-CoA[acyl-carrier-protein] transferase | acyl carrier protein + Isovaleryl-CoA <=> 3-methylbutanoyl-ACP,isovaleryl-ACP + Coenzyme A | cytoplasm | 2.3.1.180 | PA39016_RS17470 or PA39016_RS00920 | -
hexadecanoyl-ACP[acyl-carrier-protein] transferase | Coenzyme A + Palmitoyl-ACP (n-C16:0ACP) <=> acyl carrier protein + Palmitoyl-CoA (n-C16:0CoA) | cytoplasm | 2.3.1.180 | PA39016_RS00920 or PA39016_RS17470 | -
stearyl-ACP[acyl-carrier-protein] transferase | Coenzyme A + Octadecanoyl-ACP (n-C18:0ACP) <=> acyl carrier protein + Stearoyl-CoA (n-C18:0CoA) | cytoplasm | 2.3.1.180 | PA39016_RS17470 or PA39016_RS00920 | -
tetradecanoyl-ACP[acyl-carrier-protein] transferase | Coenzyme A + Myristoyl-ACP (n-C14:0ACP) <=> acyl carrier protein + Tetradecanoyl-CoA (n-C14:0CoA) | cytoplasm | 2.3.1.180 | PA39016_RS00920 or PA39016_RS17470 | -
myristoyl-1-acylglycerol-3-phosphate O-acyltransferase | 1-tetradecanoyl-sn-glycerol 3-phosphate + Tetradecanoyl-CoA (n-C14:0CoA) => Coenzyme A + 1,2-ditetradecanoyl-sn-glycerol 3-phosphate | cytoplasm | 2.3.1.51 | PA39016_RS31960 or PA39016_RS24835 or PA39016_RS14130 or PA39016_RS01820 | -
CDP-diacylglycerol synthetase (n-C14:0) | CTP + proton + 1,2-ditetradecanoyl-sn-glycerol 3-phosphate => CDP-1,2-ditetradecanoylglycerol + Diphosphate | cytoplasm | 2.7.7.41 | WP_003092388.1 or WP_003089962.1 or PA39016_RS21245 or PA39016_RS14125 | -
Phosphatidylglycerol synthase (n-C14:0) | CDP-1,2-ditetradecanoylglycerol + Glycerol 3-phosphate => CMP + proton + Phosphatidylglycerophosphate (ditetradecanoyl, n-C14:0) | cytoplasm | 2.7.8.5 | PA39016_RS14995 or PA39016_RS14155 or WP_003090349.1 | -
phosphatidylglycerol phosphate phosphatase (n-C14:0) | Water + Phosphatidylglycerophosphate (ditetradecanoyl, n-C14:0) => Phosphatidylglycerol (ditetradecanoyl, n-C14:0) + hydrogenphosphate | cytoplasm | 3.1.3.27 | PA39016_RS23310 or WP_003093304.1 | -
myristoyl-cardiolipin synthase | 2 Phosphatidylglycerol (ditetradecanoyl, n-C14:0) <=> cardiolipin (tetratetradecanoyl, n-C14:0) + Glycerol | cytoplasm | 2.7.8.- | PA39016_RS30580 or PA39016_RS24775 or PA39016_RS11950 or PA39016_RS31000 | -
palmitoyl-cardiolipin synthase | 2 Phosphatidylglycerol (dihexadecanoyl, n-C16:0) <=> cardiolipin (tetrahexadecanoyl, n-C16:0) + Glycerol | cytoplasm | 2.7.8.- | PA39016_RS11950 or PA39016_RS30580 or PA39016_RS24775 or PA39016_RS31000 | -
stearoyl-cardiolipin synthase | 2 Phosphatidylglycerol (dioctadecanoyl, n-C18:0) <=> cardiolipin (tetraoctadecanoyl, n-C18:0) + Glycerol | cytoplasm | 2.7.8.- | PA39016_RS31000 or PA39016_RS11950 or PA39016_RS24775 or PA39016_RS30580 | -
anteisopentadecanoyl-cardiolipin synthase | 2 Phosphatidylglycerol (12-methyl-tetradecanoyl, anteiso-C15) <=> cardiolipin (12-methyl-tetradecanoyl, anteiso-C15) + Glycerol | cytoplasm | 2.7.8.- | PA39016_RS31000 or PA39016_RS11950 or PA39016_RS24775 or PA39016_RS30580 | -
anteisoheptadecanoyl-cardiolipin synthase | 2 Phosphatidylglycerol (14-methyl-hexadecanoyl, anteiso-C17) <=> cardiolipin (14-methyl-hexadecanoyl, anteiso-C17) + Glycerol | cytoplasm | 2.7.8.- | PA39016_RS24775 or PA39016_RS30580 or PA39016_RS11950 or PA39016_RS31000 | -
isotetradecanoyl-cardiolipin synthase | 2 Phosphatidylglycerol (12-methyltridecanoyl, iso-C14) <=> cardiolipin (12-methyl-tridecanoyl, iso-C14) + Glycerol | cytoplasm | 2.7.8.- | PA39016_RS24775 or PA39016_RS30580 or PA39016_RS11950 or PA39016_RS31000 | -
isopentadecanoyl-cardiolipin synthase | 2 Phosphatidylglycerol (13-methyltetradecanoyl, iso-C15) <=> cardiolipin (13-methyl-tetradecanoyl, iso-C15) + Glycerol | cytoplasm | 2.7.8.- | PA39016_RS30580 or PA39016_RS24775 or PA39016_RS11950 or PA39016_RS31000 | -
isohexadecanoyl-cardiolipin synthase | 2 Phosphatidylglycerol (14-methylpentadecanoyl, iso-C16) <=> cardiolipin (14-methyl-pentadecanoyl, iso-C16) + Glycerol | cytoplasm | 2.7.8.- | PA39016_RS31000 or PA39016_RS30580 or PA39016_RS24775 or PA39016_RS11950 | -
isoheptadecanoyl-cardiolipin synthase | 2 Phosphatidylglycerol (15-methyl-hexadecanoyl, iso-C17) <=> cardiolipin (15-methyl-hexadecanoyl, iso-C17) + Glycerol | cytoplasm | 2.7.8.- | PA39016_RS31000 or PA39016_RS24775 or PA39016_RS30580 or PA39016_RS11950 | -
Glycerol Kinase | ATP + Glycerol => ADP + Glycerol 3-phosphate + proton | cytoplasm | 2.7.1.30 | PA39016_RS20650 or WP_003092161.1 or PA39016_RS20665 or WP_003092168.1 or WP_003087165.1 | -
glycerol-3-phosphate acyltransferase (C12:0) | Dodecanoyl-ACP (n-C12:0ACP) + Glycerol 3-phosphate => 1-acyl-sn-glycerol 3-phosphate(2-) + acyl carrier protein | cytoplasm | 2.3.1.15 | PA39016_RS21355 or WP_003085061.1 or (PA39016_RS17475 and PA39016_RS03010) | -
1-tetradecanoyl-sn-glycerol 3-phosphate O-acyltransferase (n-C12:0) | 1-acyl-sn-glycerol 3-phosphate(2-) + Dodecanoyl-ACP (n-C12:0ACP) => acyl carrier protein + 1,2-didodecanoyl-sn-glycerol 3-phosphate | cytoplasm | 2.3.1.51 | PA39016_RS01820 or PA39016_RS24835 or PA39016_RS31960 or PA39016_RS14130 | -
CDP-diacylglycerol synthetase (n-C12:0) | CTP + proton + 1,2-didodecanoyl-sn-glycerol 3-phosphate => CDP-1,2-didodecanoylglycerol + Diphosphate | cytoplasm | 2.7.7.41 | PA39016_RS14125 or WP_003092388.1 or WP_003089962.1 or PA39016_RS21245 | -
Phosphatidylglycerol synthase (n-C12:0) | CDP-1,2-didodecanoylglycerol + Glycerol 3-phosphate => CMP + proton + Phosphatidylglycerophosphate (didodecanoyl, n-C12:0) | cytoplasm | 2.7.8.5 | PA39016_RS14155 or PA39016_RS14995 or WP_003090349.1 | -
phosphatidylglycerol phosphate phosphatase (n-C14:0) | Water + Phosphatidylglycerophosphate (didodecanoyl, n-C12:0) => Phosphatidylglycerol (didodecanoyl, n-C12:0) + hydrogenphosphate | cytoplasm | 3.1.3.27 | WP_003093304.1 or PA39016_RS23310 | -
Phosphatidylserine syntase (n-C12:0) | CDP-1,2-didodecanoylglycerol + L-serine => CMP + proton + phosphatidylserine (didodecanoyl, n-C12:0) | cytoplasm | 2.7.8.8 | PA39016_RS27210 | -
Phosphatidylserine decarboxylase (n-C12:0) | proton + phosphatidylserine (didodecanoyl, n-C12:0) => Carbon dioxide + phosphatidylethanolamine (didodecanoyl, n-C12:0) | cytoplasm | 4.1.1.65 | PA39016_RS28635 | -
Lysophospholipase L1 (2-acylglycerophosphotidate, n-C12:0) | 1-acyl-sn-glycerol 3-phosphate(2-) + Water => laurate + Glycerol 3-phosphate + proton | cytoplasm | 3.1.1.5 | PA39016_RS01560 or WP_042114561.1 or PA39016_RS19300 | -
glycerol-3-phosphate acyltransferase (C14:0) | Glycerol 3-phosphate + Myristoyl-ACP (n-C14:0ACP) => 1-tetradecanoyl-sn-glycerol 3-phosphate + acyl carrier protein | cytoplasm | 2.3.1.15 | PA39016_RS21355 or WP_003085061.1 or (PA39016_RS03010 and PA39016_RS17475) | -
1-tetradecanoyl-sn-glycerol 3-phosphate O-acyltransferase (n-C14:0) | 1-tetradecanoyl-sn-glycerol 3-phosphate + Myristoyl-ACP (n-C14:0ACP) => acyl carrier protein + 1,2-ditetradecanoyl-sn-glycerol 3-phosphate | cytoplasm | 2.3.1.51 | PA39016_RS24835 or PA39016_RS31960 or PA39016_RS14130 or PA39016_RS01820 | -
Lysophospholipase L1 (2-acylglycerophosphotidate, n-C14:0) | 1-tetradecanoyl-sn-glycerol 3-phosphate + Water => Glycerol 3-phosphate + proton + tetradecanoate (n-C14:0) | cytoplasm | 3.1.1.5 | WP_042114561.1 or PA39016_RS19300 or PA39016_RS01560 | -
glycerol-3-phosphate acyltransferase (C14:1) | Glycerol 3-phosphate + cis-tetradec-7-enoyl-[acyl-carrier protein] (n-C14:1) => 1-tetradec-7-enoyl-sn-glycerol 3-phosphate + acyl carrier protein | cytoplasm | 2.3.1.15 | WP_003085061.1 or PA39016_RS21355 or (PA39016_RS17475 and PA39016_RS03010) | -
1-tetradec-7-enoyl-sn-glycerol 3-phosphate O-acyltransferase (n-C14:1) | 1-tetradec-7-enoyl-sn-glycerol 3-phosphate + cis-tetradec-7-enoyl-[acyl-carrier protein] (n-C14:1) => acyl carrier protein + 1,2-ditetradec-7-enoyl-sn-glycerol 3-phosphate | cytoplasm | 2.3.1.51 | PA39016_RS24835 or PA39016_RS31960 or PA39016_RS14130 or PA39016_RS01820 | -
CDP-diacylglycerol synthetase (n-C14:1) | CTP + proton + 1,2-ditetradec-7-enoyl-sn-glycerol 3-phosphate => CDP-1,2-ditetradec-7-enoylglycerol + Diphosphate | cytoplasm | 2.7.7.41 | PA39016_RS14125 or PA39016_RS21245 or WP_003089962.1 or WP_003092388.1 | -
Phosphatidylglycerol synthase (n-C14:1) | CDP-1,2-ditetradec-7-enoylglycerol + Glycerol 3-phosphate => CMP + proton + Phosphatidylglycerophosphate (ditetradec-7-enoyl, n-C14:1) | cytoplasm | 2.7.8.5 | PA39016_RS14995 or PA39016_RS14155 or WP_003090349.1 | -
phosphatidylglycerol phosphate phosphatase (n-C14:1) | Water + Phosphatidylglycerophosphate (ditetradec-7-enoyl, n-C14:1) => Phosphatidylglycerol (ditetradec-7-enoyl, n-C14:1) + hydrogenphosphate | cytoplasm | 3.1.3.27 | PA39016_RS23310 or WP_003093304.1 | -
Phosphatidylserine syntase (n-C14:1) | CDP-1,2-ditetradec-7-enoylglycerol + L-serine => CMP + proton + phosphatidylserine (ditetradec-7-enoyl, n-C14:1) | cytoplasm | 2.7.8.8 | PA39016_RS27210 | -
Phosphatidylserine decarboxylase (n-C14:1) | proton + phosphatidylserine (ditetradec-7-enoyl, n-C14:1) => Carbon dioxide + phosphatidylethanolamine (ditetradec-7-enoyl, n-C14:1) | cytoplasm | 4.1.1.65 | PA39016_RS28635 | -
Lysophospholipase L1 (2-acylglycerophosphotidate, n-C14:1) | 1-tetradec-7-enoyl-sn-glycerol 3-phosphate + Water => Glycerol 3-phosphate + proton + tetradecenoate (n-C14:1) | cytoplasm | 3.1.1.5 | WP_042114561.1 or PA39016_RS19300 or PA39016_RS01560 | -
glycerol-3-phosphate acyltransferase (C16:0) | Glycerol 3-phosphate + Palmitoyl-ACP (n-C16:0ACP) => 1-hexadecanoyl-sn-glycerol 3-phosphate + acyl carrier protein | cytoplasm | 2.3.1.15 | WP_003085061.1 or PA39016_RS21355 or (PA39016_RS17475 and PA39016_RS03010) | -
palmitoyl-1-acylglycerol-3-phosphate O-acyltransferase | 1-hexadecanoyl-sn-glycerol 3-phosphate + Palmitoyl-CoA (n-C16:0CoA) => Coenzyme A + 1,2-dihexadecanoyl-sn-glycerol 3-phosphate | cytoplasm | 2.3.1.51 | PA39016_RS14130 or PA39016_RS31960 or PA39016_RS24835 or PA39016_RS01820 | -
CDP-diacylglycerol synthetase (n-C16:0) | CTP + proton + 1,2-dihexadecanoyl-sn-glycerol 3-phosphate => CDP-1,2-dihexadecanoylglycerol + Diphosphate | cytoplasm | 2.7.7.41 | PA39016_RS14125 or WP_003092388.1 or WP_003089962.1 or PA39016_RS21245 | -
Phosphatidylglycerol synthase (n-C16:0) | CDP-1,2-dihexadecanoylglycerol + Glycerol 3-phosphate => CMP + proton + Phosphatidylglycerophosphate (dihexadecanoyl, n-C16:0) | cytoplasm | 2.7.8.5 | PA39016_RS14155 or PA39016_RS14995 or WP_003090349.1 | -
phosphatidylglycerol phosphate phosphatase (n-C16:0) | Water + Phosphatidylglycerophosphate (dihexadecanoyl, n-C16:0) => Phosphatidylglycerol (dihexadecanoyl, n-C16:0) + hydrogenphosphate | cytoplasm | 3.1.3.27 | WP_003093304.1 or PA39016_RS23310 | -
Phosphatidylserine syntase (n-C16:0) | CDP-1,2-dihexadecanoylglycerol + L-serine => CMP + proton + phosphatidylserine (dihexadecanoyl, n-C16:0) | cytoplasm | 2.7.8.8 | PA39016_RS27210 | -
Phosphatidylserine decarboxylase (n-C16:0) | proton + phosphatidylserine (dihexadecanoyl, n-C16:0) => Carbon dioxide + phosphatidylethanolamine (dihexadecanoyl, n-C16:0) | cytoplasm | 4.1.1.65 | PA39016_RS28635 | -
1-hexadecanoyl-sn-glycerol 3-phosphate O-acyltransferase (n-C16:0) | 1-hexadecanoyl-sn-glycerol 3-phosphate + Palmitoyl-ACP (n-C16:0ACP) => acyl carrier protein + 1,2-dihexadecanoyl-sn-glycerol 3-phosphate | cytoplasm | 2.3.1.51 | PA39016_RS01820 or PA39016_RS24835 or PA39016_RS31960 or PA39016_RS14130 | -
Lysophospholipase L1 (2-acylglycerophosphotidate, n-C16:0) | 1-hexadecanoyl-sn-glycerol 3-phosphate + Water => Glycerol 3-phosphate + proton + Hexadecanoate (n-C16:0) | cytoplasm | 3.1.1.5 | PA39016_RS19300 or WP_042114561.1 or PA39016_RS01560 | -
glycerol-3-phosphate acyltransferase (C16:1) | Glycerol 3-phosphate + cis-hexadec-9-enoyl-[acyl-carrier protein] (n-C16:1) => 1-hexadec-9-enoyl-sn-glycerol 3-phosphate + acyl carrier protein | cytoplasm | 2.3.1.15 | PA39016_RS21355 or WP_003085061.1 or (PA39016_RS03010 and PA39016_RS17475) | -
1-hexadec-7-enoyl-sn-glycerol 3-phosphate O-acyltransferase (n-C16:1) | 1-hexadec-9-enoyl-sn-glycerol 3-phosphate + cis-hexadec-9-enoyl-[acyl-carrier protein] (n-C16:1) => acyl carrier protein + 1,2-dihexadec-9-enoyl-sn-glycerol 3-phosphate | cytoplasm | 2.3.1.51 | PA39016_RS31960 or PA39016_RS14130 or PA39016_RS24835 or PA39016_RS01820 | -
CDP-diacylglycerol synthetase (n-C16:1) | CTP + proton + 1,2-dihexadec-9-enoyl-sn-glycerol 3-phosphate => CDP-1,2-dihexadec-9-enoylglycerol + Diphosphate | cytoplasm | 2.7.7.41 | PA39016_RS14125 or WP_003092388.1 or WP_003089962.1 or PA39016_RS21245 | -
Phosphatidylglycerol synthase (n-C16:1) | CDP-1,2-dihexadec-9-enoylglycerol + Glycerol 3-phosphate => CMP + proton + Phosphatidylglycerophosphate (dihexadec-9-enoyl, n-C16:1) | cytoplasm | 2.7.8.5 | PA39016_RS14155 or PA39016_RS14995 or WP_003090349.1 | -
phosphatidylglycerol phosphate phosphatase (n-C16:1) | Water + Phosphatidylglycerophosphate (dihexadec-9-enoyl, n-C16:1) => Phosphatidylglycerol (dihexadec-9-enoyl, n-C16:1) + hydrogenphosphate | cytoplasm | 3.1.3.27 | PA39016_RS23310 or WP_003093304.1 | -
Phosphatidylserine syntase (n-C16:1) | CDP-1,2-dihexadec-9-enoylglycerol + L-serine => CMP + proton + phosphatidylserine (dihexadec-9-enoyl, n-C16:1) | cytoplasm | 2.7.8.8 | PA39016_RS27210 | -
Phosphatidylserine decarboxylase (n-C16:1) | proton + phosphatidylserine (dihexadec-9-enoyl, n-C16:1) => Carbon dioxide + phosphatidylethanolamine (dihexadec-9enoyl, n-C16:1) | cytoplasm | 4.1.1.65 | PA39016_RS28635 | -
Lysophospholipase L1 (2-acylglycerophosphotidate, n-C16:1) | 1-hexadec-9-enoyl-sn-glycerol 3-phosphate + Water => Glycerol 3-phosphate + proton + Hexadecenoate (n-C16:1) | cytoplasm | 3.1.1.5 | PA39016_RS01560 or WP_042114561.1 or PA39016_RS19300 | -
glycerol-3-phosphate acyltransferase (C18:0) | Glycerol 3-phosphate + Octadecanoyl-ACP (n-C18:0ACP) => 1-octadecanoyl-sn-glycerol 3-phosphate + acyl carrier protein | cytoplasm | 2.3.1.15 | WP_003085061.1 or PA39016_RS21355 or (PA39016_RS17475 and PA39016_RS03010) | -
stearoyl-1-acylglycerol-3-phosphate O-acyltransferase | 1-octadecanoyl-sn-glycerol 3-phosphate + Stearoyl-CoA (n-C18:0CoA) => Coenzyme A + 1,2-dioctadecanoyl-sn-glycerol 3-phosphate | cytoplasm | 2.3.1.51 | PA39016_RS31960 or PA39016_RS24835 or PA39016_RS14130 or PA39016_RS01820 | -
CDP-diacylglycerol synthetase (n-C18:0) | CTP + proton + 1,2-dioctadecanoyl-sn-glycerol 3-phosphate => CDP-1,2-dioctadecanoylglycerol + Diphosphate | cytoplasm | 2.7.7.41 | PA39016_RS14125 or PA39016_RS21245 or WP_003092388.1 or WP_003089962.1 | -
Phosphatidylglycerol synthase (n-C18:0) | CDP-1,2-dioctadecanoylglycerol + Glycerol 3-phosphate => CMP + proton + Phosphatidylglycerophosphate (dioctadecanoyl, n-C18:0) | cytoplasm | 2.7.8.5 | PA39016_RS14995 or PA39016_RS14155 or WP_003090349.1 | -
phosphatidylglycerol phosphate phosphatase (n-C18:0) | Water + Phosphatidylglycerophosphate (dioctadecanoyl, n-C18:0) => Phosphatidylglycerol (dioctadecanoyl, n-C18:0) + hydrogenphosphate | cytoplasm | 3.1.3.27 | PA39016_RS23310 or WP_003093304.1 | -
Phosphatidylserine syntase (n-C18:0) | CDP-1,2-dioctadecanoylglycerol + L-serine => CMP + proton + phosphatidylserine (dioctadecanoyl, n-C18:0) | cytoplasm | 2.7.8.8 | PA39016_RS27210 | -
Phosphatidylserine decarboxylase (n-C18:0) | proton + phosphatidylserine (dioctadecanoyl, n-C18:0) => Carbon dioxide + phosphatidylethanolamine (dioctadecanoyl, n-C18:0) | cytoplasm | 4.1.1.65 | PA39016_RS28635 | -
1-octadecanoyl-sn-glycerol 3-phosphate O-acyltransferase (n-C18:0) | 1-octadecanoyl-sn-glycerol 3-phosphate + Octadecanoyl-ACP (n-C18:0ACP) => acyl carrier protein + 1,2-dioctadecanoyl-sn-glycerol 3-phosphate | cytoplasm | 2.3.1.51 | PA39016_RS01820 or PA39016_RS31960 or PA39016_RS24835 or PA39016_RS14130 | -
Lysophospholipase L1 (2-acylglycerophosphotidate, n-C18:0) | 1-octadecanoyl-sn-glycerol 3-phosphate + Water => Glycerol 3-phosphate + proton + octadecanoate (n-C18:0) | cytoplasm | 3.1.1.5 | PA39016_RS01560 or WP_042114561.1 or PA39016_RS19300 | -
glycerol-3-phosphate acyltransferase (C18:1) | Glycerol 3-phosphate + cis-octadec-11-enoyl-[acyl-carrier protein] (n-C18:1) => 1-octadec-11-enoyl-sn-glycerol 3-phosphate + acyl carrier protein | cytoplasm | 2.3.1.15 | PA39016_RS21355 or WP_003085061.1 or (PA39016_RS03010 and PA39016_RS17475) | -
1-octadec-7-enoyl-sn-glycerol 3-phosphate O-acyltransferase (n-C18:1) | 1-octadec-11-enoyl-sn-glycerol 3-phosphate + cis-octadec-11-enoyl-[acyl-carrier protein] (n-C18:1) => acyl carrier protein + 1,2-dioctadec-11-enoyl-sn-glycerol 3-phosphate | cytoplasm | 2.3.1.51 | PA39016_RS01820 or PA39016_RS31960 or PA39016_RS24835 or PA39016_RS14130 | -
CDP-diacylglycerol synthetase (n-C18:1) | CTP + proton + 1,2-dioctadec-11-enoyl-sn-glycerol 3-phosphate => CDP-1,2-dioctadec-11-enoylglycerol + Diphosphate | cytoplasm | 2.7.7.41 | WP_003092388.1 or WP_003089962.1 or PA39016_RS21245 or PA39016_RS14125 | -
Phosphatidylglycerol synthase (n-C18:1) | CDP-1,2-dioctadec-11-enoylglycerol + Glycerol 3-phosphate => CMP + proton + Phosphatidylglycerophosphate (dioctadec-11-enoyl, n-C18:1) | cytoplasm | 2.7.8.5 | WP_003090349.1 or PA39016_RS14995 or PA39016_RS14155 | -
phosphatidylglycerol phosphate phosphatase (n-C18:1) | Water + Phosphatidylglycerophosphate (dioctadec-11-enoyl, n-C18:1) => Phosphatidylglycerol (dioctadec-11-enoyl, n-C18:1) + hydrogenphosphate | cytoplasm | 3.1.3.27 | PA39016_RS23310 or WP_003093304.1 | -
Phosphatidylserine syntase (n-C18:1) | CDP-1,2-dioctadec-11-enoylglycerol + L-serine => CMP + proton + phosphatidylserine (dioctadec-11-enoyl, n-C18:1) | cytoplasm | 2.7.8.8 | PA39016_RS27210 | -
Phosphatidylserine decarboxylase (n-C18:1) | proton + phosphatidylserine (dioctadec-11-enoyl, n-C18:1) => Carbon dioxide + phosphatidylethanolamine (dioctadec-11-enoyl, n-C18:1) | cytoplasm | 4.1.1.65 | PA39016_RS28635 | -
Lysophospholipase L1 (2-acylglycerophosphotidate, n-C18:1) | 1-octadec-11-enoyl-sn-glycerol 3-phosphate + Water => Glycerol 3-phosphate + proton + octadecenoate (n-C18:1) | cytoplasm | 3.1.1.5 | WP_042114561.1 or PA39016_RS19300 or PA39016_RS01560 | -
anteisopentadecanoyl-glycerol-3-phosphate O-acyltransferase | fa4coa,Anteiso-C15:0 CoA Anteisopentadecanoyl-CoA + Glycerol 3-phosphate + proton => 1-anteisopentadecanoyl-sn-glycerol 3-phosphate (12-methyl-tetradecanoyl, anteiso-C15) + Coenzyme A | cytoplasm | 2.3.1.15 | WP_003085061.1 or PA39016_RS21355 or (PA39016_RS17475 and PA39016_RS03010) | -
anteisopentadecanoyl-1-acylglycerol-3-phosphate O-acyltransferase | 1-anteisopentadecanoyl-sn-glycerol 3-phosphate (12-methyl-tetradecanoyl, anteiso-C15) + fa4coa,Anteiso-C15:0 CoA Anteisopentadecanoyl-CoA => Coenzyme A + proton + 1,2-dianteisopentadecanoyl-sn-glycerol 3-phosphate (12-methyl-tetradecanoyl, anteiso-C15) | cytoplasm | 2.3.1.51 | PA39016_RS01820 or PA39016_RS24835 or PA39016_RS31960 or PA39016_RS14130 | -
anteisopentadecanoyl-phosphatidate cytidylyltransferase | CTP + proton + 1,2-dianteisopentadecanoyl-sn-glycerol 3-phosphate (12-methyl-tetradecanoyl, anteiso-C15) => CDP-1,2-dianteisopentadecanoylglycerol (12-methyl-tetradecanoyl, anteiso-C15) + Diphosphate | cytoplasm | 2.7.7.41 | PA39016_RS14125 or PA39016_RS21245 or WP_003092388.1 or WP_003089962.1 | -
anteisopentadecanoyl-CDPdiacylglycerolsn-glycerol-3-phosphate 3-phosphatidyltransferase | CDP-1,2-dianteisopentadecanoylglycerol (12-methyl-tetradecanoyl, anteiso-C15) + Glycerol 3-phosphate => CMP + proton + Phosphatidylglycerophosphate (12-methyl-tetradecanoyl, anteiso-C15) | cytoplasm | 2.7.8.5 | WP_003090349.1 or PA39016_RS14995 or PA39016_RS14155 | -
anteisopentadecanoyl-Phosphatidylglycerophosphate phosphohydrolase | Water + Phosphatidylglycerophosphate (12-methyl-tetradecanoyl, anteiso-C15) => Phosphatidylglycerol (12-methyl-tetradecanoyl, anteiso-C15) + hydrogenphosphate | cytoplasm | 3.1.3.27 | PA39016_RS23310 or WP_003093304.1 | -
anteisopentadecanoyl-CDPdiacylglycerol-serine O-phosphatidyltransferase | CDP-1,2-dianteisopentadecanoylglycerol (12-methyl-tetradecanoyl, anteiso-C15) + L-serine => CMP + proton + Phosphatidylserine (12-methyl-tetradecanoyl, anteiso-C15) | cytoplasm | 2.7.8.8 | PA39016_RS27210 | -
anteisopentadecanoyl-phosphatidylserine decarboxylase | proton + Phosphatidylserine (12-methyl-tetradecanoyl, anteiso-C15) => Carbon dioxide + Phosphatidylethanolamine (12-methyl-tetradecanoyl, anteiso-C15) | cytoplasm | 4.1.1.65 | PA39016_RS28635 | -
anteisoheptadecanoyl-glycerol-3-phosphate O-acyltransferase | fa12coa,Anteiso-C17:0 CoA Anteisoheptadecanoyl-CoA + Glycerol 3-phosphate => 1-anteisoheptadecanoyl-sn-glycerol 3-phosphate (14-methyl-hexadecanoyl, anteiso-C17) + Coenzyme A | cytoplasm | 2.3.1.15 | PA39016_RS21355 or WP_003085061.1 or (PA39016_RS03010 and PA39016_RS17475) | -
anteisoheptadecanoyl-1-acylglycerol-3-phosphate O-acyltransferase | 1-anteisoheptadecanoyl-sn-glycerol 3-phosphate (14-methyl-hexadecanoyl, anteiso-C17) + fa12coa,Anteiso-C17:0 CoA Anteisoheptadecanoyl-CoA => Coenzyme A + 1,2-dianteisoheptadecanoyl-sn-glycerol 3-phosphate (14-methyl-hexadecanoyl, anteiso-C17) | cytoplasm | 2.3.1.51 | PA39016_RS01820 or PA39016_RS14130 or PA39016_RS31960 or PA39016_RS24835 | -
anteisoheptadecanoyl-phosphatidate cytidylyltransferase | CTP + proton + 1,2-dianteisoheptadecanoyl-sn-glycerol 3-phosphate (14-methyl-hexadecanoyl, anteiso-C17) => CDP-1,2-dianteisoheptadecanoylglycerol (14-methyl-hexadecanoyl, anteiso-C17) + Diphosphate | cytoplasm | 2.7.7.41 | WP_003092388.1 or WP_003089962.1 or PA39016_RS21245 or PA39016_RS14125 | -
anteisoheptadecanoyl-CDPdiacylglycerolsn-glycerol-3-phosphate 3-phosphatidyltransferase | CDP-1,2-dianteisoheptadecanoylglycerol (14-methyl-hexadecanoyl, anteiso-C17) + Glycerol 3-phosphate => CMP + proton + Phosphatidylglycerophosphate (14-methyl-hexadecanoyl, anteiso-C17) | cytoplasm | 2.7.8.5 | WP_003090349.1 or PA39016_RS14155 or PA39016_RS14995 | -
anteisoheptadecanoyl-Phosphatidylglycerophosphate phosphohydrolase | Water + Phosphatidylglycerophosphate (14-methyl-hexadecanoyl, anteiso-C17) => Phosphatidylglycerol (14-methyl-hexadecanoyl, anteiso-C17) + hydrogenphosphate | cytoplasm | 3.1.3.27 | WP_003093304.1 or PA39016_RS23310 | -
anteisoheptadecanoyl-CDPdiacylglycerol-serine O-phosphatidyltransferase | CDP-1,2-dianteisoheptadecanoylglycerol (14-methyl-hexadecanoyl, anteiso-C17) + L-serine => CMP + proton + Phosphatidylserine (14-methyl-hexadecanoyl, anteiso-C17) | cytoplasm | 2.7.8.8 | PA39016_RS27210 | -
anteisoheptadecanoyl-phosphatidylserine decarboxylase | proton + Phosphatidylserine (14-methyl-hexadecanoyl, anteiso-C17) => Carbon dioxide + Phosphatidylethanolamine (14-methyl-hexadecanoyl, anteiso-C17) | cytoplasm | 4.1.1.65 | PA39016_RS28635 | -
isotetradecanoyl-glycerol-3-phosphate O-acyltransferase | Glycerol 3-phosphate + proton + fa1coa,Iso-C14:0 CoA Isotetradecanoyl-CoA => 1-isotetradecanoyl-sn-glycerol 3-phosphate (12-methyl-tridecanoyl, iso-C14) + Coenzyme A | cytoplasm | 2.3.1.15 | WP_003085061.1 or PA39016_RS21355 or (PA39016_RS03010 and PA39016_RS17475) | -
isotetradecanoyl-1-acylglycerol-3-phosphate O-acyltransferase | 1-isotetradecanoyl-sn-glycerol 3-phosphate (12-methyl-tridecanoyl, iso-C14) + fa1coa,Iso-C14:0 CoA Isotetradecanoyl-CoA => Coenzyme A + proton + 1,2-diisotetradecanoyl-sn-glycerol 3-phosphate (12-methyl-tridecanoyl, iso-C14) | cytoplasm | 2.3.1.51 | PA39016_RS31960 or PA39016_RS14130 or PA39016_RS24835 or PA39016_RS01820 | -

Subsystem: Glycerophospholipid metabolism